CoA synthesis in Streptococcus agalactiae LMG 15083
Subsystem of AGORA2 Streptococcus agalactiae LMG 15083, a genome-scale metabolic model of Streptococcus agalactiae LMG 15083, version 2.01. It holds 10 reactions and 11 genes.

1. 2 dehydropantoate formaldehyde lyase 3 methyl 2 oxobutanoate forming (2DHPL)
   2-Dehydropantoate <=> 3-methyl-2-oxobutanoate + formaldehyde  (cytosol)
   Genes: SAG0082_RS0103145

2. acyl-carrier protein synthase (ACPS1), EC 2.7.8.7
   apoprotein + CoA => acyl carrier protein + H+ + adenosine 3,5-bismonophosphate(4-)  (cytosol)
   Genes: SAG0082_RS0107670 or (SAG0082_RS0107595 or WP_000448264.1)

3. 2-dehydropantoate 2-reductase (DPR), EC 1.1.1.169
   2-Dehydropantoate + H+ + NADPH => NADP+ + (R)-Pantoate  (cytosol)
   Genes: 1105273.3.70.peg

4. Pantothenate Kinase (PNTK), EC 2.7.1.33
   ATP + (R)-Pantothenate => D-4-Phosphopantothenate + ADP + H+  (cytosol)
   Genes: 1105273.3.2076_7.peg

5. Phosphopantothenate-Cysteine Ligase (PPNCL3), EC 6.3.2.-, 6.3.2.5
   D-4-Phosphopantothenate + ATP + L-cysteine => N-((R)-4-Phosphopantothenoyl)-L-cysteine + AMP + H+ + Diphosphate  (cytosol)
   Genes: SAG0082_RS0106675

6. Phosphopantothenoylcysteine Decarboxylase (PPCDC), EC 4.1.1.36
   N-((R)-4-Phosphopantothenoyl)-L-cysteine + H+ => CO2 + Pantetheine 4-phosphate  (cytosol)
   Genes: 1105273.3.1300.peg

7. Phosphopantetheine Adenylyltransferase (Ec 2.7.7.3) (PTPAT)
   ATP + H+ + Pantetheine 4-phosphate => Dephospho-CoA + Diphosphate  (cytosol)
   Genes: 1105273.3.415_15.peg

8. Dephospho Coenzyme A Kinase (DPCOAK), EC 2.7.1.24
   ATP + Dephospho-CoA => ADP + CoA + H+  (cytosol)
   Genes: 1105273.3.205_12.peg

9. ATP:Pantothenate 4-Phosphotransferase (r0578), EC 2.7.1.33
   ATP + pantetheine <=> ADP + H+ + Pantetheine 4-phosphate  (cytosol)
   Genes: 1105273.3.2076_7.peg

10. (R)-4-Phosphopantothenate:L-Cysteine Ligase Ec:6.3.2.5 (r0671)
   D-4-Phosphopantothenate + CTP + L-cysteine => N-((R)-4-Phosphopantothenoyl)-L-cysteine + CMP + H+ + Diphosphate  (cytosol)
   Genes: 1105273.3.1301.peg